Novobiocin biosynthesis in Propionibacterium acnes (strain KPA171202 / DSM 16379)
Subsystem of Path2Models BMID000000141310, a genome-scale metabolic model of Propionibacterium acnes (strain KPA171202 / DSM 16379). It holds 2 reactions and 5 genes.
The model assigns no subsystems; reactions are grouped by the KEGG pathway of their KEGG reaction, so a group may be only a fragment of its pathway. Arrows are two-way because the pipeline did not curate directions.

1. L-tyrosine:2-oxoglutarate aminotransferase (MNXR32524_i), EC 2.6.1.1, 2.6.1.5, 2.6.1.57, 2.6.1.9
   2-oxoglutarate + L-tyrosine zwitterion <=> 3-(4-hydroxyphenyl)pyruvate + L-glutamate  (intracellular)
   Genes: PPA0034 or PPA1153 or MetaCyc_GHO9_2347_MONOMER

2. Prephenate:NAD+ oxidoreductase(decarboxylating) (MNXR4402_i), EC 1.3.1.12, 1.3.1.43, 1.3.1.52
   prephenate + NAD(+) <=> NADH(2-) + CO(2) + 3-(4-hydroxyphenyl)pyruvate  (intracellular)
   Genes: PPA1208 or MetaCyc_GHO9_1221_MONOMER